Path2Models BMID000000141607: Butanoate metabolism
Organism: Helicobacter pylori (strain Shi470)
9 reactions and 11 genes.
The model assigns no subsystems; reactions are grouped by the KEGG pathway of their KEGG reaction, so a group may be only a fragment of its pathway. Arrows are two-way because the pipeline did not curate directions.

reaction | equation | compartment | EC | gene rule | PMID
succinyl-CoA:acetoacetate CoA-transferase | acetoacetate + succinyl-CoA(5-) ⇌ acetoacetyl-CoA(4-) + succinate(2-) | intracellular | 2.8.3.5 | HPSH_03395 or HPSH_03400 | -
Acetyl-CoA:acetyl-CoA C-acetyltransferase | CoA + acetoacetyl-CoA(4-) ⇌ 2 acetyl-CoA(4-) | intracellular | 2.3.1.16, 2.3.1.9 | HPSH_03405 | -
pyruvate:ferredoxin 2-oxidoreductase (CoA-acetylating) | H(+) + CO(2) + reduced ferredoxin + acetyl-CoA(4-) ⇌ CoA + oxidized ferredoxin + pyruvate | intracellular | 1.2.7.-, 1.2.7.1 | HPSH_05695 or HPSH_05700 or HPSH_05705 or HPSH_05710 or MetaCyc_GHHZ_1134_MONOMER | -
Acetyl-CoA:formate C-acetyltransferase | CoA + pyruvate ⇌ acetyl-CoA(4-) + formate | intracellular | 1.97.1.4, 2.3.1.54 | HPSH_05695 or HPSH_05700 or HPSH_05705 or HPSH_05710 | -
pyruvate:pyruvate acetaldehydetransferase (decarboxylating) | H(+) + 2 pyruvate ⇌ CO(2) + 2-acetyllactate | intracellular | 2.2.1.6, 4.1.3.18 | - | -
Succinate:ubiquinone oxidoreductase | succinate(2-) + Ubiquinone ⇌ Ubiquinol + fumarate(2-) | intracellular | 1.3.5.1 | HPSH_00980 or HPSH_00985 or HPSH_00990 | -
butanal:NADP+ oxidoreductase (CoA-acylating) | H(+) + butanoyl-CoA + NADPH ⇌ butanal + CoA + NADP(+) | intracellular | 1.2.1.10, 1.2.1.57 | - | -
R03545 | H(+) + butanal + NADPH ⇌ butan-1-ol + NADP(+) | intracellular | 1.1.1.- | - | -
R03544 | H(+) + NADH(2-) + butanal ⇌ butan-1-ol + NAD(+) | intracellular | 1.1.1.- | - | -

Genes: HPSH_05695, HPSH_05700, HPSH_05705, HPSH_05710, MetaCyc_GHHZ_1134_MONOMER, HPSH_03405, HPSH_03395, HPSH_03400, HPSH_00980, HPSH_00985, HPSH_00990